methionine synthesis, threonine synthesis in Arabidopsis thaliana
Subsystem of Arnold2014 (HAHerrmann/FluxSamplingComparison), a genome-scale metabolic model of Arabidopsis thaliana. It holds 3 reactions and 4 genes.

reaction | equation | compartment | EC | gene rule | PMID
H-Ser dehydrogenase | H+, proton + Nicotinamide adenine dinucleotide phosphate - reduced + Aspartate 4-semialdehyde -> Nicotinamide adenine dinucleotide phosphate + Homoserine | chloroplast | 1.1.1.3 | 4*(AK-HSDH I AK-HSDH II) | -
H-Ser kinase | Adenosine triphosphate + Homoserine -> H+, proton + Adenosine diphosphate + O-Phosphohomoserine | chloroplast | 2.7.1.39 | HSK | -
H-Ser dehydrogenase | H+, proton + Nicotinamide adenine dinucleotide - reduced + Aspartate 4-semialdehyde -> Nicotinamide adenine dinucleotide + Homoserine | chloroplast | 1.1.1.3 | 4*(AK-HSDH I AK-HSDH II) | -